Cardiolipin Biosynthesis CL(18:1(9Z)/18:4(6Z,9Z,12Z,15Z)/22:6(4Z,7Z,10Z,13Z,16Z,19Z)/18:1(9Z)) (SMP0215131)

Organism: Homo sapiens
Category: Metabolic

Reactions among these elements:
1. Dihydroxyacetone phosphate + NADH => Glycerol 3-phosphate + NAD; catalyst: Glycerol-3-phosphate dehydrogenase [NAD(+)], cytoplasmic (GPD1)
2. Oleoyl-CoA + Glycerol 3-phosphate => Coenzyme A + LysoPA(18:1(9Z)/0:0); catalyst: Glycerol-3-phosphate acyltransferase (GPAM), glycerol-3-phosphate acyltransferase
3. LysoPA(18:1(9Z)/0:0) + Stearidonoyl-CoA => Coenzyme A + PA(18:1(9Z)/18:4(6Z,9Z,12Z,15Z)); catalyst: 1-Acyl-sn-glycerol-3-phosphate acyltransferase epsilon

Proteins:
Glycerol-3-phosphate dehydrogenase [NAD(+)], cytoplasmic (GPD1, P21695); 1-Acyl-sn-glycerol-3-phosphate acyltransferase epsilon (AGPAT5, Q9NUQ2); Phosphatidate cytidylyltransferase 2 (CDS2, O95674); CDP-diacylglycerol--glycerol-3-phosphate 3-phosphatidyltransferase, mitochondrial (PGS1, Q32NB8); Phosphatidylglycerophosphatase and protein-tyrosine phosphatase 1 (PTPMT1, Q8WUK0); Cardiolipin synthase (CRLS1, Q9UJA2); Glycerol-3-phosphate acyltransferase

Genes in the diagram:
GPAM

Metabolites:
CDP-DG(22:6(4Z,7Z,10Z,13Z,16Z,19Z)/18:1(9Z)); Coenzyme A; Cytidine monophosphate; Cytidine triphosphate; Dihydroxyacetone phosphate; Glycerol 3-phosphate; Hydrogen Ion; LysoPA(18:1(9Z)/0:0); NAD; NADH; Oleoyl-CoA; PA(18:1(9Z)/18:4(6Z,9Z,12Z,15Z)); PG(16:0/16:0); Phosphate; Pyrophosphate; Stearidonoyl-CoA; Water

Summary:
Cardiolipin (CL) is an important component of the inner mitochondrial membrane where it constitutes about 20% of the total lipid composition. It is essential for the optimal function of numerous enzymes that are involved in mitochondrial energy metabolism (Wikipedia). Cardiolipin biosynthesis occurs mainly in the mitochondria, but there also exists an alternative synthesis route for CDP-diacylglycerol that takes place in the endoplasmic reticulum. This second route may supplement this pathway. All membrane-localized enzymes are coloured dark green in the image. First, dihydroxyacetone phosphate (or glycerone phosphate) from glycolysis is used by the cytosolic enzyme glycerol-3-phosphate dehydrogenase [NAD(+)] to synthesize sn-glycerol 3-phosphate. Second, the mitochondrial outer membrane enzyme glycerol-3-phosphate acyltransferase esterifies an acyl-group to the sn-1 position of sn-glycerol 3-phosphate to form 1-acyl-sn-glycerol 3-phosphate (lysophosphatidic acid or LPA). Third, the enzyme 1-acyl-sn-glycerol-3-phosphate acyltransferase converts LPA into phosphatidic acid (PA or 1,2-diacyl-sn-glycerol 3-phosphate) by esterifying an acyl-group to the sn-2 position of the glycerol backbone. PA is then transferred to the inner mitochondrial membrane to continue cardiolipin synthesis. Fourth, magnesium-dependent phosphatidate cytidylyltransferase catalyzes the conversion of PA into CDP-diacylglycerol. Fifth, CDP-diacylglycerol--glycerol-3-phosphate 3-phosphatidyltransferase synthesizes phosphatidylglycerophosphate (PGP). Sixth, phosphatidylglycerophosphatase and protein-tyrosine phosphatase dephosphorylates PGP to form phosphatidylglycerol (PG). Last, cardiolipin synthase catalyzes the synthesis of cardiolipin by transferring a phosphatidyl group from a second CDP-diacylglycerol to PG. It requires a divalent metal cation cofactor.

References:
PMID 16678169, PMID 21173190, PMID 22409430, PMID 18238778, PMID 16460752, PMID 24549054, PMID 7772607, PMID 14702039, PMID 17974005